A KEGG organism pathway
Organism: Poeciliopsis prolifica (blackstripe livebearer) (Eukaryotes > Animals > Fishes > other Teleostei)
Derived from the reference map by orthology, which does not show that the pathway is active here.

Reaction sequence 1
1. Acetyl-[acyl-carrier protein] + Malonyl-[acyl-carrier protein] => Acetoacetyl-[acp]. Acetyl-[acyl-carrier protein] + Malonyl-[acyl-carrier protein] <=> Acetoacetyl-[acp] + CO2 + Acyl-carrier protein (R04355, EC 2.3.1.179, 2.3.1.85). Catalysed by fatty acid synthase, animal type: fasn (129352236); 3-oxoacyl-[acyl-carrier-protein] synthase II: oxsm (129352807).
2. Acetoacetyl-[acp] => (3R)-3-Hydroxybutanoyl-[acyl-carrier protein]. (3R)-3-Hydroxybutanoyl-[acyl-carrier protein] + NADP+ <=> Acetoacetyl-[acp] + NADPH + H+ (R04533, EC 2.3.1.85, 1.1.1.-). Catalysed by fatty acid synthase, animal type: fasn; carbonyl reductase 4 / 3-oxoacyl-[acyl-carrier protein] reductase beta subunit: cbr4 (129372635).
3. (3R)-3-Hydroxybutanoyl-[acyl-carrier protein] => But-2-enoyl-[acyl-carrier protein]. (3R)-3-Hydroxybutanoyl-[acyl-carrier protein] <=> But-2-enoyl-[acyl-carrier protein] + H2O (R04428, EC 2.3.1.85, 4.2.1.-). Catalysed by fatty acid synthase, animal type: fasn; 3-hydroxyacyl-thioester dehydratase, animal type: 129354630, 129372898.
4. But-2-enoyl-[acyl-carrier protein] => Butyryl-[acp]. Butyryl-[acp] + NADP+ <=> But-2-enoyl-[acyl-carrier protein] + NADPH + H+ (R04430, EC 2.3.1.85, 1.3.1.-). Catalysed by fatty acid synthase, animal type: fasn; mitochondrial enoyl-[acyl-carrier protein] reductase / trans-2-enoyl-CoA reductase: mecr (129370898).
5. Butyryl-[acp] + Malonyl-[acyl-carrier protein] => 3-Oxohexanoyl-[acp]. Butyryl-[acp] + Malonyl-[acyl-carrier protein] <=> 3-Oxohexanoyl-[acp] + CO2 + Acyl-carrier protein (R04952, EC 2.3.1.179, 2.3.1.85). Catalysed by fatty acid synthase, animal type: fasn; 3-oxoacyl-[acyl-carrier-protein] synthase II: oxsm.
6. 3-Oxohexanoyl-[acp] => (3R)-3-Hydroxyhexanoyl-[acyl-carrier protein]. (3R)-3-Hydroxyhexanoyl-[acyl-carrier protein] + NADP+ <=> 3-Oxohexanoyl-[acp] + NADPH + H+ (R04953, EC 2.3.1.85, 1.1.1.-). Catalysed by fatty acid synthase, animal type: fasn; carbonyl reductase 4 / 3-oxoacyl-[acyl-carrier protein] reductase beta subunit: cbr4.
7. (3R)-3-Hydroxyhexanoyl-[acyl-carrier protein] => trans-Hex-2-enoyl-[acp]. (3R)-3-Hydroxyhexanoyl-[acyl-carrier protein] <=> trans-Hex-2-enoyl-[acp] + H2O (R04954, EC 2.3.1.85, 4.2.1.-). Catalysed by fatty acid synthase, animal type: fasn; 3-hydroxyacyl-thioester dehydratase, animal type: 129354630, 129372898.
8. trans-Hex-2-enoyl-[acp] => Hexanoyl-[acp]. Hexanoyl-[acp] + NADP+ <=> trans-Hex-2-enoyl-[acp] + NADPH + H+ (R04956, EC 2.3.1.85, 1.3.1.-). Catalysed by fatty acid synthase, animal type: fasn; mitochondrial enoyl-[acyl-carrier protein] reductase / trans-2-enoyl-CoA reductase: mecr.
9. Hexanoyl-[acp] + Malonyl-[acyl-carrier protein] => 3-Oxooctanoyl-[acp]. Hexanoyl-[acp] + Malonyl-[acyl-carrier protein] <=> 3-Oxooctanoyl-[acp] + CO2 + Acyl-carrier protein (R04957, EC 2.3.1.179, 2.3.1.85). Catalysed by fatty acid synthase, animal type: fasn; 3-oxoacyl-[acyl-carrier-protein] synthase II: oxsm.
10. 3-Oxooctanoyl-[acp] => (3R)-3-Hydroxyoctanoyl-[acyl-carrier protein]. (3R)-3-Hydroxyoctanoyl-[acyl-carrier protein] + NADP+ <=> 3-Oxooctanoyl-[acp] + NADPH + H+ (R04536, EC 2.3.1.85, 1.1.1.-). Catalysed by fatty acid synthase, animal type: fasn; carbonyl reductase 4 / 3-oxoacyl-[acyl-carrier protein] reductase beta subunit: cbr4.
11. (3R)-3-Hydroxyoctanoyl-[acyl-carrier protein] => trans-Oct-2-enoyl-[acp]. (3R)-3-Hydroxyoctanoyl-[acyl-carrier protein] <=> trans-Oct-2-enoyl-[acp] + H2O (R04537, EC 2.3.1.85, 4.2.1.-). Catalysed by fatty acid synthase, animal type: fasn; 3-hydroxyacyl-thioester dehydratase, animal type: 129354630, 129372898.
12. trans-Oct-2-enoyl-[acp] => Octanoyl-[acp]. Octanoyl-[acp] + NADP+ <=> trans-Oct-2-enoyl-[acp] + NADPH + H+ (R04959, EC 2.3.1.85, 1.3.1.-). Catalysed by fatty acid synthase, animal type: fasn; mitochondrial enoyl-[acyl-carrier protein] reductase / trans-2-enoyl-CoA reductase: mecr.
13. Octanoyl-[acp] + Malonyl-[acyl-carrier protein] => 3-Oxodecanoyl-[acp]. Octanoyl-[acp] + Malonyl-[acyl-carrier protein] <=> 3-Oxodecanoyl-[acp] + CO2 + Acyl-carrier protein (R04960, EC 2.3.1.179, 2.3.1.85). Catalysed by fatty acid synthase, animal type: fasn; 3-oxoacyl-[acyl-carrier-protein] synthase II: oxsm.
14. 3-Oxodecanoyl-[acp] => (3R)-3-Hydroxydecanoyl-[acyl-carrier protein]. (3R)-3-Hydroxydecanoyl-[acyl-carrier protein] + NADP+ <=> 3-Oxodecanoyl-[acp] + NADPH (R04534, EC 2.3.1.85, 1.1.1.-). Catalysed by fatty acid synthase, animal type: fasn; carbonyl reductase 4 / 3-oxoacyl-[acyl-carrier protein] reductase beta subunit: cbr4.
15. (3R)-3-Hydroxydecanoyl-[acyl-carrier protein] => trans-Dec-2-enoyl-[acp]. (3R)-3-Hydroxydecanoyl-[acyl-carrier protein] <=> trans-Dec-2-enoyl-[acp] + H2O (R04535, EC 2.3.1.85, 4.2.1.-). Catalysed by fatty acid synthase, animal type: fasn; 3-hydroxyacyl-thioester dehydratase, animal type: 129354630, 129372898.
16. trans-Dec-2-enoyl-[acp] => Decanoyl-[acp]. Decanoyl-[acp] + NADP+ <=> trans-Dec-2-enoyl-[acp] + NADPH + H+ (R04962, EC 2.3.1.85, 1.3.1.-). Catalysed by fatty acid synthase, animal type: fasn; mitochondrial enoyl-[acyl-carrier protein] reductase / trans-2-enoyl-CoA reductase: mecr.
17. Decanoyl-[acp] + Malonyl-[acyl-carrier protein] => 3-Oxododecanoyl-[acp]. Decanoyl-[acp] + Malonyl-[acyl-carrier protein] <=> 3-Oxododecanoyl-[acp] + CO2 + Acyl-carrier protein (R04963, EC 2.3.1.179, 2.3.1.85). Catalysed by fatty acid synthase, animal type: fasn; 3-oxoacyl-[acyl-carrier-protein] synthase II: oxsm.
18. 3-Oxododecanoyl-[acp] => (3R)-3-Hydroxydodecanoyl-[acyl-carrier protein]. (3R)-3-Hydroxydodecanoyl-[acyl-carrier protein] + NADP+ <=> 3-Oxododecanoyl-[acp] + NADPH + H+ (R04964, EC 2.3.1.85, 1.1.1.-). Catalysed by fatty acid synthase, animal type: fasn; carbonyl reductase 4 / 3-oxoacyl-[acyl-carrier protein] reductase beta subunit: cbr4.
19. (3R)-3-Hydroxydodecanoyl-[acyl-carrier protein] => trans-Dodec-2-enoyl-[acp]. (3R)-3-Hydroxydodecanoyl-[acyl-carrier protein] <=> trans-Dodec-2-enoyl-[acp] + H2O (R04965, EC 2.3.1.85, 4.2.1.-). Catalysed by fatty acid synthase, animal type: fasn; 3-hydroxyacyl-thioester dehydratase, animal type: 129354630, 129372898.
20. trans-Dodec-2-enoyl-[acp] => Dodecanoyl-[acyl-carrier protein]. Dodecanoyl-[acyl-carrier protein] + NADP+ <=> trans-Dodec-2-enoyl-[acp] + NADPH + H+ (R04725, EC 2.3.1.85, 1.3.1.-). Catalysed by fatty acid synthase, animal type: fasn; mitochondrial enoyl-[acyl-carrier protein] reductase / trans-2-enoyl-CoA reductase: mecr.
21. Dodecanoyl-[acyl-carrier protein] + Malonyl-[acyl-carrier protein] => 3-Oxotetradecanoyl-[acp]. Dodecanoyl-[acyl-carrier protein] + Malonyl-[acyl-carrier protein] <=> 3-Oxotetradecanoyl-[acp] + CO2 + Acyl-carrier protein (R04726, EC 2.3.1.179, 2.3.1.85). Catalysed by fatty acid synthase, animal type: fasn; 3-oxoacyl-[acyl-carrier-protein] synthase II: oxsm.
22. 3-Oxotetradecanoyl-[acp] => (3R)-3-Hydroxytetradecanoyl-[acyl-carrier protein]. (3R)-3-Hydroxytetradecanoyl-[acyl-carrier protein] + NADP+ <=> 3-Oxotetradecanoyl-[acp] + NADPH + H+ (R04566, EC 2.3.1.85, 1.1.1.-). Catalysed by fatty acid synthase, animal type: fasn; carbonyl reductase 4 / 3-oxoacyl-[acyl-carrier protein] reductase beta subunit: cbr4.
23. (3R)-3-Hydroxytetradecanoyl-[acyl-carrier protein] => trans-Tetradec-2-enoyl-[acp]. (3R)-3-Hydroxytetradecanoyl-[acyl-carrier protein] <=> trans-Tetradec-2-enoyl-[acp] + H2O (R04568, EC 2.3.1.85, 4.2.1.-). Catalysed by fatty acid synthase, animal type: fasn; 3-hydroxyacyl-thioester dehydratase, animal type: 129354630, 129372898.
24. trans-Tetradec-2-enoyl-[acp] => Tetradecanoyl-[acp]. Tetradecanoyl-[acp] + NADP+ <=> trans-Tetradec-2-enoyl-[acp] + NADPH + H+ (R04967, EC 2.3.1.85, 1.3.1.-). Catalysed by fatty acid synthase, animal type: fasn; mitochondrial enoyl-[acyl-carrier protein] reductase / trans-2-enoyl-CoA reductase: mecr.
25. Tetradecanoyl-[acp] + Malonyl-[acyl-carrier protein] => 3-Oxohexadecanoyl-[acp]. Tetradecanoyl-[acp] + Malonyl-[acyl-carrier protein] <=> 3-Oxohexadecanoyl-[acp] + CO2 + Acyl-carrier protein (R04968, EC 2.3.1.179, 2.3.1.85). Catalysed by fatty acid synthase, animal type: fasn; 3-oxoacyl-[acyl-carrier-protein] synthase II: oxsm.
26. 3-Oxohexadecanoyl-[acp] => (3R)-3-Hydroxypalmitoyl-[acyl-carrier protein]. (3R)-3-Hydroxypalmitoyl-[acyl-carrier protein] + NADP+ <=> 3-Oxohexadecanoyl-[acp] + NADPH + H+ (R04543, EC 2.3.1.85, 1.1.1.-). Catalysed by fatty acid synthase, animal type: fasn; carbonyl reductase 4 / 3-oxoacyl-[acyl-carrier protein] reductase beta subunit: cbr4.
27. (3R)-3-Hydroxypalmitoyl-[acyl-carrier protein] => trans-Hexadec-2-enoyl-[acp]. (3R)-3-Hydroxypalmitoyl-[acyl-carrier protein] <=> trans-Hexadec-2-enoyl-[acp] + H2O (R04544, EC 2.3.1.85, 4.2.1.-). Catalysed by fatty acid synthase, animal type: fasn; 3-hydroxyacyl-thioester dehydratase, animal type: 129354630, 129372898.
28. trans-Hexadec-2-enoyl-[acp] => Hexadecanoyl-[acp]. Hexadecanoyl-[acp] + NADP+ <=> trans-Hexadec-2-enoyl-[acp] + NADPH + H+ (R04970, EC 2.3.1.85, 1.3.1.-). Catalysed by fatty acid synthase, animal type: fasn; mitochondrial enoyl-[acyl-carrier protein] reductase / trans-2-enoyl-CoA reductase: mecr.

Reaction sequence 2
1. Palmitoyl-CoA => trans-Hexadec-2-enoyl-CoA. Palmitoyl-CoA + FAD <=> trans-Hexadec-2-enoyl-CoA + FADH2 (R01279, EC 1.3.3.6, 1.3.8.7, 1.3.8.8, 1.3.8.9). Catalysed by acyl-CoA oxidase: acox3 (129378153); acyl-CoA dehydrogenase: acadm (129378080); long-chain-acyl-CoA dehydrogenase: acadl (129378651); very long chain acyl-CoA dehydrogenase: acadvl (129379427).
2. trans-Hexadec-2-enoyl-CoA <=> (S)-3-Hydroxyhexadecanoyl-CoA. (S)-3-Hydroxyhexadecanoyl-CoA <=> trans-Hexadec-2-enoyl-CoA + H2O (R04738, EC 4.2.1.17). Catalysed by enoyl-CoA hydratase: echs1 (129360088); enoyl-CoA hydratase / 3-hydroxyacyl-CoA dehydrogenase / 3,2-trans-enoyl-CoA isomerase: ehhadh (129361486); enoyl-CoA hydratase / long-chain 3-hydroxyacyl-CoA dehydrogenase: hadhab (129365427).
3. (S)-3-Hydroxyhexadecanoyl-CoA <=> 3-Oxopalmitoyl-CoA. (S)-3-Hydroxyhexadecanoyl-CoA + NAD+ <=> 3-Oxopalmitoyl-CoA + NADH + H+ (R04737, EC 1.1.1.211, 1.1.1.35). Catalysed by 3-hydroxyacyl-CoA dehydrogenase: hadh (129351127); enoyl-CoA hydratase / 3-hydroxyacyl-CoA dehydrogenase / 3,2-trans-enoyl-CoA isomerase: ehhadh; enoyl-CoA hydratase / long-chain 3-hydroxyacyl-CoA dehydrogenase: hadhab.
4. 3-Oxopalmitoyl-CoA <=> Tetradecanoyl-CoA + Acetyl-CoA. Tetradecanoyl-CoA + Acetyl-CoA <=> CoA + 3-Oxopalmitoyl-CoA (R03991, EC 2.3.1.16). Catalysed by acetyl-CoA acyltransferase 2: acaa2 (129366003); acetyl-CoA acyltransferase: hadhb (129375438); acetyl-CoA acyltransferase 1: 129357055.
5. Tetradecanoyl-CoA => trans-Tetradec-2-enoyl-CoA. Tetradecanoyl-CoA + FAD <=> trans-Tetradec-2-enoyl-CoA + FADH2 (R03990, EC 1.3.3.6, 1.3.8.7, 1.3.8.8, 1.3.8.9). Catalysed by acyl-CoA oxidase: acox3; acyl-CoA dehydrogenase: acadm; long-chain-acyl-CoA dehydrogenase: acadl; very long chain acyl-CoA dehydrogenase: acadvl.
6. trans-Tetradec-2-enoyl-CoA <=> (S)-3-Hydroxytetradecanoyl-CoA. (S)-3-Hydroxytetradecanoyl-CoA <=> trans-Tetradec-2-enoyl-CoA + H2O (R04740, EC 4.2.1.17). Catalysed by enoyl-CoA hydratase: echs1; enoyl-CoA hydratase / 3-hydroxyacyl-CoA dehydrogenase / 3,2-trans-enoyl-CoA isomerase: ehhadh; enoyl-CoA hydratase / long-chain 3-hydroxyacyl-CoA dehydrogenase: hadhab.
7. (S)-3-Hydroxytetradecanoyl-CoA <=> 3-Oxotetradecanoyl-CoA. (S)-3-Hydroxytetradecanoyl-CoA + NAD+ <=> 3-Oxotetradecanoyl-CoA + NADH (R04739, EC 1.1.1.211, 1.1.1.35). Catalysed by 3-hydroxyacyl-CoA dehydrogenase: hadh; enoyl-CoA hydratase / 3-hydroxyacyl-CoA dehydrogenase / 3,2-trans-enoyl-CoA isomerase: ehhadh; enoyl-CoA hydratase / long-chain 3-hydroxyacyl-CoA dehydrogenase: hadhab.
8. 3-Oxotetradecanoyl-CoA <=> Lauroyl-CoA + Acetyl-CoA. Lauroyl-CoA + Acetyl-CoA <=> CoA + 3-Oxotetradecanoyl-CoA (R03858, EC 2.3.1.16). Catalysed by acetyl-CoA acyltransferase 2: acaa2; acetyl-CoA acyltransferase: hadhb; acetyl-CoA acyltransferase 1: 129357055.
9. Lauroyl-CoA => 2-trans-Dodecenoyl-CoA. Lauroyl-CoA + FAD <=> 2-trans-Dodecenoyl-CoA + FADH2 (R03857, EC 1.3.3.6, 1.3.8.7, 1.3.8.8). Catalysed by acyl-CoA oxidase: acox3; acyl-CoA dehydrogenase: acadm; long-chain-acyl-CoA dehydrogenase: acadl.
10. 2-trans-Dodecenoyl-CoA <=> (S)-3-Hydroxydodecanoyl-CoA. (S)-3-Hydroxydodecanoyl-CoA <=> 2-trans-Dodecenoyl-CoA + H2O (R04170, EC 4.2.1.17). Catalysed by enoyl-CoA hydratase: echs1; enoyl-CoA hydratase / 3-hydroxyacyl-CoA dehydrogenase / 3,2-trans-enoyl-CoA isomerase: ehhadh; enoyl-CoA hydratase / long-chain 3-hydroxyacyl-CoA dehydrogenase: hadhab.
11. (S)-3-Hydroxydodecanoyl-CoA <=> 3-Oxododecanoyl-CoA. (S)-3-Hydroxydodecanoyl-CoA + NAD+ <=> 3-Oxododecanoyl-CoA + NADH + H+ (R04741, EC 1.1.1.211, 1.1.1.35). Catalysed by 3-hydroxyacyl-CoA dehydrogenase: hadh; enoyl-CoA hydratase / 3-hydroxyacyl-CoA dehydrogenase / 3,2-trans-enoyl-CoA isomerase: ehhadh; enoyl-CoA hydratase / long-chain 3-hydroxyacyl-CoA dehydrogenase: hadhab.
12. 3-Oxododecanoyl-CoA <=> Decanoyl-CoA + Acetyl-CoA. Decanoyl-CoA + Acetyl-CoA <=> CoA + 3-Oxododecanoyl-CoA (R04742, EC 2.3.1.16). Catalysed by acetyl-CoA acyltransferase 2: acaa2; acetyl-CoA acyltransferase: hadhb; acetyl-CoA acyltransferase 1: 129357055.
13. Decanoyl-CoA => trans-Dec-2-enoyl-CoA. Decanoyl-CoA + FAD <=> trans-Dec-2-enoyl-CoA + FADH2 (R04754, EC 1.3.3.6, 1.3.8.7, 1.3.8.8). Catalysed by acyl-CoA oxidase: acox3; acyl-CoA dehydrogenase: acadm; long-chain-acyl-CoA dehydrogenase: acadl.
14. trans-Dec-2-enoyl-CoA <=> (S)-Hydroxydecanoyl-CoA. (S)-Hydroxydecanoyl-CoA <=> trans-Dec-2-enoyl-CoA + H2O (R04744, EC 4.2.1.17). Catalysed by enoyl-CoA hydratase: echs1; enoyl-CoA hydratase / 3-hydroxyacyl-CoA dehydrogenase / 3,2-trans-enoyl-CoA isomerase: ehhadh; enoyl-CoA hydratase / long-chain 3-hydroxyacyl-CoA dehydrogenase: hadhab.
15. (S)-Hydroxydecanoyl-CoA <=> 3-Oxodecanoyl-CoA. (S)-Hydroxydecanoyl-CoA + NAD+ <=> 3-Oxodecanoyl-CoA + NADH + H+ (R04743, EC 1.1.1.211, 1.1.1.35). Catalysed by 3-hydroxyacyl-CoA dehydrogenase: hadh; enoyl-CoA hydratase / 3-hydroxyacyl-CoA dehydrogenase / 3,2-trans-enoyl-CoA isomerase: ehhadh; enoyl-CoA hydratase / long-chain 3-hydroxyacyl-CoA dehydrogenase: hadhab.
16. 3-Oxodecanoyl-CoA <=> Octanoyl-CoA + Acetyl-CoA. Octanoyl-CoA + Acetyl-CoA <=> CoA + 3-Oxodecanoyl-CoA (R03778, EC 2.3.1.16). Catalysed by acetyl-CoA acyltransferase 2: acaa2; acetyl-CoA acyltransferase: hadhb; acetyl-CoA acyltransferase 1: 129357055.
17. Octanoyl-CoA => trans-Oct-2-enoyl-CoA. Octanoyl-CoA + FAD <=> trans-Oct-2-enoyl-CoA + FADH2 (R03777, EC 1.3.3.6, 1.3.8.7, 1.3.8.8). Catalysed by acyl-CoA oxidase: acox3; acyl-CoA dehydrogenase: acadm; long-chain-acyl-CoA dehydrogenase: acadl.
18. trans-Oct-2-enoyl-CoA <=> (S)-3-Hydroxyoctanoyl-CoA. (S)-3-Hydroxyoctanoyl-CoA <=> trans-Oct-2-enoyl-CoA + H2O (R04746, EC 4.2.1.17). Catalysed by enoyl-CoA hydratase: echs1; enoyl-CoA hydratase / 3-hydroxyacyl-CoA dehydrogenase / 3,2-trans-enoyl-CoA isomerase: ehhadh; enoyl-CoA hydratase / long-chain 3-hydroxyacyl-CoA dehydrogenase: hadhab.
19. (S)-3-Hydroxyoctanoyl-CoA <=> 3-Oxooctanoyl-CoA. (S)-3-Hydroxyoctanoyl-CoA + NAD+ <=> 3-Oxooctanoyl-CoA + NADH + H+ (R04745, EC 1.1.1.211, 1.1.1.35). Catalysed by 3-hydroxyacyl-CoA dehydrogenase: hadh; enoyl-CoA hydratase / 3-hydroxyacyl-CoA dehydrogenase / 3,2-trans-enoyl-CoA isomerase: ehhadh; enoyl-CoA hydratase / long-chain 3-hydroxyacyl-CoA dehydrogenase: hadhab.
20. 3-Oxooctanoyl-CoA <=> Hexanoyl-CoA + Acetyl-CoA. Hexanoyl-CoA + Acetyl-CoA <=> CoA + 3-Oxooctanoyl-CoA (R04747, EC 2.3.1.16). Catalysed by acetyl-CoA acyltransferase 2: acaa2; acetyl-CoA acyltransferase: hadhb; acetyl-CoA acyltransferase 1: 129357055.
21. Hexanoyl-CoA => trans-Hex-2-enoyl-CoA. Hexanoyl-CoA + FAD <=> trans-Hex-2-enoyl-CoA + FADH2 (R04751, EC 1.3.3.6, 1.3.8.1, 1.3.8.5, 1.3.8.7, 1.3.8.8). Catalysed by acyl-CoA oxidase: acox3; butyryl-CoA dehydrogenase: acads (129379774); acyl-CoA dehydrogenase: acadm; long-chain-acyl-CoA dehydrogenase: acadl; short-chain 2-methylacyl-CoA dehydrogenase: acadsb (129368356).
22. trans-Hex-2-enoyl-CoA <=> (S)-Hydroxyhexanoyl-CoA. (S)-Hydroxyhexanoyl-CoA <=> trans-Hex-2-enoyl-CoA + H2O (R04749, EC 4.2.1.17). Catalysed by enoyl-CoA hydratase: echs1; enoyl-CoA hydratase / 3-hydroxyacyl-CoA dehydrogenase / 3,2-trans-enoyl-CoA isomerase: ehhadh; enoyl-CoA hydratase / long-chain 3-hydroxyacyl-CoA dehydrogenase: hadhab.
23. (S)-Hydroxyhexanoyl-CoA <=> 3-Oxohexanoyl-CoA. (S)-Hydroxyhexanoyl-CoA + NAD+ <=> 3-Oxohexanoyl-CoA + NADH + H+ (R04748, EC 1.1.1.211, 1.1.1.35). Catalysed by 3-hydroxyacyl-CoA dehydrogenase: hadh; enoyl-CoA hydratase / 3-hydroxyacyl-CoA dehydrogenase / 3,2-trans-enoyl-CoA isomerase: ehhadh; enoyl-CoA hydratase / long-chain 3-hydroxyacyl-CoA dehydrogenase: hadhab.
24. 3-Oxohexanoyl-CoA <=> Butanoyl-CoA + Acetyl-CoA. Acetyl-CoA + Butanoyl-CoA <=> CoA + 3-Oxohexanoyl-CoA (R01177, EC 2.3.1.16, 2.3.1.9). Catalysed by acetyl-CoA C-acetyltransferase: acat2 (129352466), acat1 (129370736); acetyl-CoA acyltransferase 2: acaa2; acetyl-CoA acyltransferase: hadhb; acetyl-CoA acyltransferase 1: 129357055.
25. Butanoyl-CoA <=> Crotonoyl-CoA. Butanoyl-CoA + FAD <=> FADH2 + Crotonoyl-CoA (R01175, EC 1.3.3.6, 1.3.8.1, 1.3.8.7). Catalysed by acyl-CoA oxidase: acox3; butyryl-CoA dehydrogenase: acads; acyl-CoA dehydrogenase: acadm; short-chain 2-methylacyl-CoA dehydrogenase: acadsb.
26. Crotonoyl-CoA <=> (S)-3-Hydroxybutanoyl-CoA. (S)-3-Hydroxybutanoyl-CoA <=> Crotonoyl-CoA + H2O (R03026, EC 4.2.1.17). Catalysed by enoyl-CoA hydratase: echs1; enoyl-CoA hydratase / 3-hydroxyacyl-CoA dehydrogenase / 3,2-trans-enoyl-CoA isomerase: ehhadh; enoyl-CoA hydratase / long-chain 3-hydroxyacyl-CoA dehydrogenase: hadhab.
27. (S)-3-Hydroxybutanoyl-CoA <=> Acetoacetyl-CoA. (S)-3-Hydroxybutanoyl-CoA + NAD+ <=> Acetoacetyl-CoA + NADH + H+ (R01975, EC 1.1.1.35). Catalysed by 3-hydroxyacyl-CoA dehydrogenase: hadh; enoyl-CoA hydratase / 3-hydroxyacyl-CoA dehydrogenase / 3,2-trans-enoyl-CoA isomerase: ehhadh.
28. Acetoacetyl-CoA <=> Acetyl-CoA. 2 Acetyl-CoA <=> CoA + Acetoacetyl-CoA (R00238, EC 2.3.1.16, 2.3.1.9). Catalysed by acetyl-CoA C-acetyltransferase: acat2, acat1; acetyl-CoA acyltransferase 2: acaa2; acetyl-CoA acyltransferase: hadhb; acetyl-CoA acyltransferase 1: 129357055.

Reaction sequence 3
1. Acyl-CoA + Acetyl-CoA => 3-Oxoacyl-CoA. Acyl-CoA + Acetyl-CoA <=> CoA + 3-Oxoacyl-CoA (R00391, EC 2.3.1.16). Catalysed by acetyl-CoA acyltransferase 2: acaa2; acetyl-CoA acyltransferase: hadhb.
2. 3-Oxoacyl-CoA => (3S)-3-Hydroxyacyl-CoA. (3S)-3-Hydroxyacyl-CoA + NAD+ <=> 3-Oxoacyl-CoA + NADH + H+ (R01778, EC 1.1.1.211, 1.1.1.35). Catalysed by 3-hydroxyacyl-CoA dehydrogenase: hadh; enoyl-CoA hydratase / long-chain 3-hydroxyacyl-CoA dehydrogenase: hadhab.
3. (3S)-3-Hydroxyacyl-CoA => trans-2,3-Dehydroacyl-CoA. (3S)-3-Hydroxyacyl-CoA <=> trans-2,3-Dehydroacyl-CoA + H2O (R02685, EC 4.2.1.17). Catalysed by enoyl-CoA hydratase: echs1; enoyl-CoA hydratase / long-chain 3-hydroxyacyl-CoA dehydrogenase: hadhab.
4. trans-2,3-Dehydroacyl-CoA => Acyl-CoA. Acyl-CoA + NADP+ <=> trans-2,3-Dehydroacyl-CoA + NADPH + H+ (R07162, EC 1.3.1.38). Catalysed by mitochondrial enoyl-[acyl-carrier protein] reductase / trans-2-enoyl-CoA reductase: mecr.
5. From the substrate of step 1: Butanoyl-CoA + Acetyl-CoA <=> 3-Oxohexanoyl-CoA. Reaction R01177 (acat2, acat1, acaa2, hadhb, 129357055), as in step 24 of reaction sequence 2.
6. 3-Oxohexanoyl-CoA <=> (S)-Hydroxyhexanoyl-CoA. Reaction R04748 (hadh, ehhadh, hadhab), as in step 23 of reaction sequence 2.
7. (S)-Hydroxyhexanoyl-CoA <=> trans-Hex-2-enoyl-CoA. Reaction R04749 (echs1, ehhadh, hadhab), as in step 22 of reaction sequence 2.
8. trans-Hex-2-enoyl-CoA => Hexanoyl-CoA. trans-Hex-2-enoyl-CoA + NADPH + H+ <=> Hexanoyl-CoA + NADP+ (R06985, EC 1.3.1.38). Catalysed by mitochondrial enoyl-[acyl-carrier protein] reductase / trans-2-enoyl-CoA reductase: mecr.
9. Hexanoyl-CoA + Acetyl-CoA <=> 3-Oxooctanoyl-CoA. Reaction R04747 (acaa2, hadhb, 129357055), as in step 20 of reaction sequence 2.
10. 3-Oxooctanoyl-CoA <=> (S)-3-Hydroxyoctanoyl-CoA. Reaction R04745 (hadh, ehhadh, hadhab), as in step 19 of reaction sequence 2.
11. (S)-3-Hydroxyoctanoyl-CoA <=> trans-Oct-2-enoyl-CoA. Reaction R04746 (echs1, ehhadh, hadhab), as in step 18 of reaction sequence 2.
12. trans-Oct-2-enoyl-CoA => Octanoyl-CoA. Octanoyl-CoA + NADP+ <=> trans-Oct-2-enoyl-CoA + NADPH + H+ (R03776, EC 1.3.1.38). Catalysed by mitochondrial enoyl-[acyl-carrier protein] reductase / trans-2-enoyl-CoA reductase: mecr.
13. Octanoyl-CoA + Acetyl-CoA <=> 3-Oxodecanoyl-CoA. Reaction R03778 (acaa2, hadhb, 129357055), as in step 16 of reaction sequence 2.
14. 3-Oxodecanoyl-CoA <=> (S)-Hydroxydecanoyl-CoA. Reaction R04743 (hadh, ehhadh, hadhab), as in step 15 of reaction sequence 2.
15. (S)-Hydroxydecanoyl-CoA <=> trans-Dec-2-enoyl-CoA. Reaction R04744 (echs1, ehhadh, hadhab), as in step 14 of reaction sequence 2.
16. trans-Dec-2-enoyl-CoA => Decanoyl-CoA. Decanoyl-CoA + NADP+ <=> trans-Dec-2-enoyl-CoA + NADPH + H+ (R04753, EC 1.3.1.38). Catalysed by mitochondrial enoyl-[acyl-carrier protein] reductase / trans-2-enoyl-CoA reductase: mecr.
17. Decanoyl-CoA + Acetyl-CoA <=> 3-Oxododecanoyl-CoA. Reaction R04742 (acaa2, hadhb, 129357055), as in step 12 of reaction sequence 2.
18. 3-Oxododecanoyl-CoA <=> (S)-3-Hydroxydodecanoyl-CoA. Reaction R04741 (hadh, ehhadh, hadhab), as in step 11 of reaction sequence 2.
19. (S)-3-Hydroxydodecanoyl-CoA <=> 2-trans-Dodecenoyl-CoA. Reaction R04170 (echs1, ehhadh, hadhab), as in step 10 of reaction sequence 2.
20. 2-trans-Dodecenoyl-CoA => Lauroyl-CoA. Lauroyl-CoA + NADP+ <=> 2-trans-Dodecenoyl-CoA + NADPH + H+ (R03856, EC 1.3.1.38). Catalysed by mitochondrial enoyl-[acyl-carrier protein] reductase / trans-2-enoyl-CoA reductase: mecr.
21. Lauroyl-CoA + Acetyl-CoA <=> 3-Oxotetradecanoyl-CoA. Reaction R03858 (acaa2, hadhb, 129357055), as in step 8 of reaction sequence 2.
22. 3-Oxotetradecanoyl-CoA <=> (S)-3-Hydroxytetradecanoyl-CoA. Reaction R04739 (hadh, ehhadh, hadhab), as in step 7 of reaction sequence 2.
23. (S)-3-Hydroxytetradecanoyl-CoA <=> trans-Tetradec-2-enoyl-CoA. Reaction R04740 (echs1, ehhadh, hadhab), as in step 6 of reaction sequence 2.
24. trans-Tetradec-2-enoyl-CoA => Tetradecanoyl-CoA. Tetradecanoyl-CoA + NADP+ <=> trans-Tetradec-2-enoyl-CoA + NADPH + H+ (R03989, EC 1.3.1.38). Catalysed by mitochondrial enoyl-[acyl-carrier protein] reductase / trans-2-enoyl-CoA reductase: mecr.
25. Tetradecanoyl-CoA + Acetyl-CoA <=> 3-Oxopalmitoyl-CoA. Reaction R03991 (acaa2, hadhb, 129357055), as in step 4 of reaction sequence 2.
26. 3-Oxopalmitoyl-CoA <=> (S)-3-Hydroxyhexadecanoyl-CoA. Reaction R04737 (hadh, ehhadh, hadhab), as in step 3 of reaction sequence 2.
27. (S)-3-Hydroxyhexadecanoyl-CoA <=> trans-Hexadec-2-enoyl-CoA. Reaction R04738 (echs1, ehhadh, hadhab), as in step 2 of reaction sequence 2.
28. trans-Hexadec-2-enoyl-CoA => Palmitoyl-CoA. Palmitoyl-CoA + NADP+ <=> trans-Hexadec-2-enoyl-CoA + NADPH + H+ (R01278, EC 1.3.1.38). Catalysed by mitochondrial enoyl-[acyl-carrier protein] reductase / trans-2-enoyl-CoA reductase: mecr.

Reaction sequence 4
1. (6Z,9Z,12Z,15Z,18Z,21Z)-Tetracosahexaenoyl-CoA => (2E,6Z,9Z,12Z,15Z,18Z,21Z)-Tetracosaheptaenoyl-CoA. (6Z,9Z,12Z,15Z,18Z,21Z)-Tetracosahexaenoyl-CoA + Oxygen <=> (2E,6Z,9Z,12Z,15Z,18Z,21Z)-Tetracosaheptaenoyl-CoA + Hydrogen peroxide (R07934, EC 1.3.3.6). Catalysed by acyl-CoA oxidase: acox3.
2. (2E,6Z,9Z,12Z,15Z,18Z,21Z)-Tetracosaheptaenoyl-CoA => (3R,6Z,9Z,12Z,15Z,18Z,21Z)-3-Hydroxytetracosahexaenoyl-CoA. (3R,6Z,9Z,12Z,15Z,18Z,21Z)-3-Hydroxytetracosahexaenoyl-CoA <=> (2E,6Z,9Z,12Z,15Z,18Z,21Z)-Tetracosaheptaenoyl-CoA + H2O (R07935, EC 4.2.1.119). Catalysed by (3R)-3-hydroxyacyl-CoA dehydrogenase / 3a,7a,12a-trihydroxy-5b-cholest-24-enoyl-CoA hydratase / enoyl-CoA hydratase 2: hsd17b4 (129366116).
3. (3R,6Z,9Z,12Z,15Z,18Z,21Z)-3-Hydroxytetracosahexaenoyl-CoA => (6Z,9Z,12Z,15Z,18Z,21Z)-3-Oxotetracosahexaenoyl-CoA. (3R,6Z,9Z,12Z,15Z,18Z,21Z)-3-Hydroxytetracosahexaenoyl-CoA + NAD+ <=> (6Z,9Z,12Z,15Z,18Z,21Z)-3-Oxotetracosahexaenoyl-CoA + NADH + H+ (R07936, EC 1.1.1.-). Catalysed by (3R)-3-hydroxyacyl-CoA dehydrogenase / 3a,7a,12a-trihydroxy-5b-cholest-24-enoyl-CoA hydratase / enoyl-CoA hydratase 2: hsd17b4.
4. (6Z,9Z,12Z,15Z,18Z,21Z)-3-Oxotetracosahexaenoyl-CoA => (4Z,7Z,10Z,13Z,16Z,19Z)-Docosahexaenoyl-CoA. (4Z,7Z,10Z,13Z,16Z,19Z)-Docosahexaenoyl-CoA + Acetyl-CoA <=> CoA + (6Z,9Z,12Z,15Z,18Z,21Z)-3-Oxotetracosahexaenoyl-CoA (R07937, EC 2.3.1.16, 2.3.1.176). Catalysed by acetyl-CoA acyltransferase 1: 129357055; sterol carrier protein 2: scp2a (129362003).
5. New starting compound: (6Z,9Z,12Z,15Z,18Z)-Tetracosapentaenoyl-CoA => (2E,6Z,9Z,12Z,15Z,18Z)-Tetracosahexaenoyl-CoA. (6Z,9Z,12Z,15Z,18Z)-Tetracosapentaenoyl-CoA + Oxygen <=> (2E,6Z,9Z,12Z,15Z,18Z)-Tetracosahexaenoyl-CoA + Hydrogen peroxide (R07950, EC 1.3.3.6). Catalysed by acyl-CoA oxidase: acox3.
6. (2E,6Z,9Z,12Z,15Z,18Z)-Tetracosahexaenoyl-CoA => (3R,6Z,9Z,12Z,15Z,18Z)-3-Hydroxytetracosapentaenoyl-CoA. (3R,6Z,9Z,12Z,15Z,18Z)-3-Hydroxytetracosapentaenoyl-CoA <=> (2E,6Z,9Z,12Z,15Z,18Z)-Tetracosahexaenoyl-CoA + H2O (R07951, EC 4.2.1.119). Catalysed by (3R)-3-hydroxyacyl-CoA dehydrogenase / 3a,7a,12a-trihydroxy-5b-cholest-24-enoyl-CoA hydratase / enoyl-CoA hydratase 2: hsd17b4.
7. (3R,6Z,9Z,12Z,15Z,18Z)-3-Hydroxytetracosapentaenoyl-CoA => (6Z,9Z,12Z,15Z,18Z)-3-Oxotetracosapentaenoyl-CoA. (3R,6Z,9Z,12Z,15Z,18Z)-3-Hydroxytetracosapentaenoyl-CoA + NAD+ <=> (6Z,9Z,12Z,15Z,18Z)-3-Oxotetracosapentaenoyl-CoA + NADH + H+ (R07952, EC 1.1.1.-). Catalysed by (3R)-3-hydroxyacyl-CoA dehydrogenase / 3a,7a,12a-trihydroxy-5b-cholest-24-enoyl-CoA hydratase / enoyl-CoA hydratase 2: hsd17b4.
8. (6Z,9Z,12Z,15Z,18Z)-3-Oxotetracosapentaenoyl-CoA => (4Z,7Z,10Z,13Z,16Z)-Docosapentaenoyl-CoA. (4Z,7Z,10Z,13Z,16Z)-Docosapentaenoyl-CoA + Acetyl-CoA <=> CoA + (6Z,9Z,12Z,15Z,18Z)-3-Oxotetracosapentaenoyl-CoA (R07953, EC 2.3.1.16, 2.3.1.176). Catalysed by acetyl-CoA acyltransferase 1: 129357055; sterol carrier protein 2: scp2a.

Reaction sequence 5
1. Acetyl-CoA => Malonyl-CoA. ATP + Acetyl-CoA + HCO3- <=> ADP + Orthophosphate + Malonyl-CoA (R00742, EC 6.4.1.2). Catalysed by acetyl-CoA carboxylase / biotin carboxylase 1: 129368413.
2. Malonyl-CoA => Malonyl-[acyl-carrier protein]. Malonyl-CoA + Acyl-carrier protein <=> CoA + Malonyl-[acyl-carrier protein] (R01626, EC 2.3.1.39, 2.3.1.85). Catalysed by [acyl-carrier-protein] S-malonyltransferase: mcat (129375565); fatty acid synthase, animal type: fasn.
3. From the substrate of step 1: Acetyl-CoA => Acetyl-[acyl-carrier protein]. Acetyl-CoA + Acyl-carrier protein <=> CoA + Acetyl-[acyl-carrier protein] (R01624, EC 2.3.1.85). Catalysed by fatty acid synthase, animal type: fasn.
4. Acetyl-[acyl-carrier protein] + Malonyl-[acyl-carrier protein] => Acetoacetyl-[acp]. Reaction R04355 (fasn, oxsm), as in step 1 of reaction sequence 1.

Further reactions
- Hexadecanoic acid => Palmitoyl-CoA. ATP + Hexadecanoic acid + CoA <=> AMP + Palmitoyl-CoA + Diphosphate (R01280, EC 6.2.1.3). Catalysed by long-chain-fatty-acid---CoA ligase: acsl3a (129359385), acsl3b (129362151), acsl4a (129362628), 129362954, acsl1a (129367016), acsl5 (129368059), acsl2 (129371959), acsl6 (129373452); long-chain-fatty-acid---CoA ligase: 129365867, acsbg2 (129377797).
- Hexadecanoyl-[acp] => Hexadecanoic acid. Hexadecanoyl-[acp] + H2O <=> Acyl-carrier protein + Hexadecanoic acid (R01706, EC 2.3.1.85). Catalysed by fatty acid synthase, animal type: fasn.
- Hexadecanoyl-[acp] => 3-Oxostearoyl-[acp]. Hexadecanoyl-[acp] + Malonyl-[acyl-carrier protein] <=> 3-Oxostearoyl-[acp] + Acyl-carrier protein + CO2 (R07762, EC 2.3.1.179). Catalysed by 3-oxoacyl-[acyl-carrier-protein] synthase II: oxsm.
- Palmitoyl-CoA => Hexadecanoic acid. Palmitoyl-CoA + H2O <=> CoA + Hexadecanoic acid (R01274, EC 3.1.2.22). Catalysed by palmitoyl-protein thioesterase: ppt2b (129354195), ppt1 (129375739).
- 3-Oxostearoyl-CoA => 3-Hydroxyoctadecanoyl-CoA. 3-Oxostearoyl-CoA + NADPH + H+ <=> 3-Hydroxyoctadecanoyl-CoA + NADP+ (R07759, EC 1.1.1.330). Catalysed by 17beta-estradiol 17-dehydrogenase / very-long-chain 3-oxoacyl-CoA reductase: hsd17b12a (129358934), hsd17b12b (129364303), 129368667, hsd20b2 (129368680).
- 3-Hydroxyoctadecanoyl-CoA => (2E)-Octadecenoyl-CoA. 3-Hydroxyoctadecanoyl-CoA <=> (2E)-Octadecenoyl-CoA + H2O (R07760, EC 4.2.1.134). Catalysed by very-long-chain (3R)-3-hydroxyacyl-CoA dehydratase: hacd2 (129360964), 129364047, hacd3 (129364867), hacd1 (129364974), hacd4 (129376879).
- (2E)-Octadecenoyl-CoA => Stearoyl-CoA. (2E)-Octadecenoyl-CoA + NADPH + H+ <=> Stearoyl-CoA + NADP+ (R07761, EC 1.3.1.93). Catalysed by very-long-chain enoyl-CoA reductase: tecra (129363169), tecrl2a (129364512), tecrb (129366923).
- Links Stearoyl-CoA and Oleoyl-CoA. Stearoyl-CoA + 2 Ferrocytochrome b5 + Oxygen + 2 H+ <=> Oleoyl-CoA + 2 Ferricytochrome b5 + 2 H2O (R02222, EC 1.14.19.1). Catalysed by stearoyl-CoA desaturase (Delta-9 desaturase): scdb (129359879), scd (129368330).
- Linoleoyl-CoA => gamma-Linolenoyl-CoA. Linoleoyl-CoA + 2 Ferrocytochrome b5 + Oxygen + 2 H+ <=> gamma-Linolenoyl-CoA + 2 Ferricytochrome b5 + 2 H2O (R03814, EC 1.14.19.3). Catalysed by acyl-CoA 6-desaturase (Delta-6 desaturase): fads2 (129358437).
- (9Z,12Z,15Z)-Octadecatrienoyl-CoA => (6Z,9Z,12Z,15Z)-Octadecatetraenoyl-CoA. (9Z,12Z,15Z)-Octadecatrienoyl-CoA + 2 Ferrocytochrome b5 + Oxygen + 2 H+ <=> (6Z,9Z,12Z,15Z)-Octadecatetraenoyl-CoA + 2 Ferricytochrome b5 + 2 H2O (R07933, EC 1.14.19.3). Catalysed by acyl-CoA 6-desaturase (Delta-6 desaturase): fads2.
- Oleoyl-CoA => (6Z,9Z)-Octadecadienoyl-CoA. Oleoyl-CoA + 2 Ferrocytochrome b5 + Oxygen + 2 H+ <=> (6Z,9Z)-Octadecadienoyl-CoA + 2 Ferricytochrome b5 + 2 H2O (R12167, EC 1.14.19.3). Catalysed by acyl-CoA 6-desaturase (Delta-6 desaturase): fads2.
- L-Palmitoylcarnitine => Palmitoyl-CoA. Palmitoyl-CoA + L-Carnitine <=> CoA + L-Palmitoylcarnitine (R01923, EC 2.3.1.21). Catalysed by carnitine O-palmitoyltransferase 1, liver isoform: cpt1ab (129361159), cpt1b (129361257), cpt1a2b (129363157); carnitine O-palmitoyltransferase 2: cpt2 (129379692).
- (9Z,12Z,15Z,18Z,21Z)-Tetracosapentaenoyl-CoA => (6Z,9Z,12Z,15Z,18Z,21Z)-Tetracosahexaenoyl-CoA. (9Z,12Z,15Z,18Z,21Z)-Tetracosapentaenoyl-CoA + 2 Ferrocytochrome b5 + Oxygen + 2 H+ <=> (6Z,9Z,12Z,15Z,18Z,21Z)-Tetracosahexaenoyl-CoA + 2 Ferricytochrome b5 + 2 H2O (R11110, EC 1.14.19.3). Catalysed by acyl-CoA 6-desaturase (Delta-6 desaturase): fads2.
- (9Z,12Z,15Z,18Z)-Tetracosatetraenoyl-CoA => (6Z,9Z,12Z,15Z,18Z)-Tetracosapentaenoyl-CoA. (9Z,12Z,15Z,18Z)-Tetracosatetraenoyl-CoA + 2 Ferrocytochrome b5 + Oxygen + 2 H+ <=> (6Z,9Z,12Z,15Z,18Z)-Tetracosapentaenoyl-CoA + 2 Ferricytochrome b5 + 2 H2O (R11111, EC 1.14.19.3). Catalysed by acyl-CoA 6-desaturase (Delta-6 desaturase): fads2.
- Icosenoyl-CoA => (8Z,11Z)-Icosadienoyl-CoA. Icosenoyl-CoA + 2 Ferrocytochrome b5 + Oxygen + 2 H+ <=> (8Z,11Z)-Icosadienoyl-CoA + 2 Ferricytochrome b5 + 2 H2O (R12168, EC 1.14.19.3). Catalysed by acyl-CoA 6-desaturase (Delta-6 desaturase): fads2.
- (11Z,14Z,17Z)-Icosatrienoyl-CoA => (8Z,11Z,14Z,17Z)-Icosatetraenoyl-CoA. (11Z,14Z,17Z)-Icosatrienoyl-CoA + 2 Ferrocytochrome b5 + Oxygen + 2 H+ <=> (8Z,11Z,14Z,17Z)-Icosatetraenoyl-CoA + 2 Ferricytochrome b5 + 2 H2O (R12170, EC 1.14.19.3). Catalysed by acyl-CoA 6-desaturase (Delta-6 desaturase): fads2.
- (11Z,14Z)-Icosadienoyl-CoA => 8,11,14-Eicosatrienoyl-CoA. (11Z,14Z)-Icosadienoyl-CoA + 2 Ferrocytochrome b5 + Oxygen + 2 H+ <=> 8,11,14-Eicosatrienoyl-CoA + 2 Ferricytochrome b5 + 2 H2O (R12171, EC 1.14.19.3). Catalysed by acyl-CoA 6-desaturase (Delta-6 desaturase): fads2.
- Malonate => Malonyl-CoA. ATP + Malonate + CoA <=> AMP + Diphosphate + Malonyl-CoA (R12300, EC 6.2.1.76, 6.2.1.-). Catalysed by malonyl-CoA/methylmalonyl-CoA synthetase: acsf3 (129369656).

Other genes on the map
- elovl5 (129360087): elongation of very long chain fatty acids protein 5 [K10244; EC 2.3.1.199]
- elovl1a (129361667): elongation of very long chain fatty acids protein 1 [K10247; EC 2.3.1.199]
- elovl1b (129374392): elongation of very long chain fatty acids protein 1 [K10247; EC 2.3.1.199]
- elovl8a (129362087): elongation of very long chain fatty acids protein 4 [K10249; EC 2.3.1.199]
- elovl4a (129367496): elongation of very long chain fatty acids protein 4 [K10249; EC 2.3.1.199]
- elovl4b (129369143): elongation of very long chain fatty acids protein 4 [K10249; EC 2.3.1.199]
- elovl8b (129376523): elongation of very long chain fatty acids protein 4 [K10249; EC 2.3.1.199]
- elovl7a (129365833): elongation of very long chain fatty acids protein 7 [K10250; EC 2.3.1.199]
- hsd17b8 (129375883): estradiol 17-beta-dehydrogenase 8 [K13370; EC 1.1.1.62, 1.1.1.239]

Name of this pathway: Fatty acid metabolism - Poeciliopsis prolifica (blackstripe livebearer)
KEGG pathway pprl01212
Class: Pathway map

Modules complete in this genome
- beta-Oxidation, acyl-CoA synthesis (M00086)
- Fatty acid elongation in endoplasmic reticulum (M00415)
- Fatty acid biosynthesis, initiation (M00082)
- Fatty acid biosynthesis, elongation (M00083)
- Fatty acid elongation in mitochondria (M00085)
- beta-Oxidation (M00087)
- beta-Oxidation, peroxisome, VLCFA (M00861)
- Fatty acid biosynthesis in mitochondria, animals (M00873)
